One subsystem of 1965562.0 (lanl/friendlyNets), a genome-scale metabolic model of Lachnoclostridium sp. An14: 3 reactions and 3 genes.
The model file names no subsystems; reactions are grouped by the subsystem or pathway that their identifiers have in BiGG, VMH, KEGG or MetaCyc, so a group may be only a fragment of its pathway.

- UDP-MurNAc + ATP + L-Alanine → UDP-N-acetylmuramoyl-L-alanine + ADP + Phosphate + H+ in the cytosol. UDP-N-acetylmuramate:L-alanine ligase (ADP-forming) (EC 6.3.2.8), encoded by WP_087222405.1.
- ATP + D-Glutamate + UDP-N-acetylmuramoyl-L-alanine → ADP + Phosphate + H+ + UDP-N-acetylmuramoyl-L-alanyl-D-glutamate in the cytosol. UDP-N-acetylmuramoyl-L-alanine:D-glutamate ligase(ADP-forming) (EC 6.3.2.9), encoded by WP_087222880.1.
- L-Glutamate ⇌ D-Glutamate in the cytosol. glutamate racemase (EC 5.1.1.3), encoded by WP_087220225.1.

Subsystem: D-Glutamine and D-glutamate metabolism